One subsystem of NT5026 (franciscozorrilla/melanie_screen_GEMs), a genome-scale metabolic model of an organism or community that the file does not name: 14 reactions and 8 genes.
The model file names no subsystems; reactions are grouped by the subsystem or pathway that their identifiers have in BiGG, VMH, KEGG or MetaCyc, so a group may be only a fragment of its pathway.

reaction | equation | compartment | EC | gene rule | PMID
D alanyl aminopeptidase | D-Alanyl-D-alanine + H2O → 2 D-Alanine | extracellular space | 3.4.13.22 | NZ_CP022464_2_962 | -
Dihydroxy acid dehydratase  2 3 dihydroxy 3 methylpentanoate | (R)-2,3-Dihydroxy-3-methylpentanoate → H2O + R 2 Oxo 3 methylpentanoate | cytosol | - | NZ_CP022464_2_897 | -
Isoleucine dehydrogenase | H2O + L-Isoleucine + Nicotinamide adenine dinucleotide ⇌ H+ + Nicotinamide adenine dinucleotide - reduced + Ammonium + R 2 Oxo 3 methylpentanoate | cytosol | 1.4.1.20, 1.4.1.9 | - | -
2 3 diketo 5 methylthiopentyl 1 phosphate enolase | 2,3-diketo-5-methylthio-1-phosphopentane ⇌ H+ + 2 hydroxy 3 keto 5 methylthiopentenyl 1 phosphate | cytosol | 3.1.3.77, 5.3.2.5 | NZ_CP022464_2_5020 | -
2 hydroxy 3 keto 5 methylthiopentenyl 1 phosphate phophatase | H2O + 2 hydroxy 3 keto 5 methylthiopentenyl 1 phosphate → H+ + Phosphate + 1 2 dihydroxy 3 keto 5 methylthiopentene | cytosol | - | - | -
Imidazole glycerol 3 phosphate synthase | L-Glutamine + 5-[(5-phospho-1-deoxyribulos-1-ylamino)methylideneamino]-1-(5-phosphoribosyl)imidazole-4-carboxamide → 5-Amino-1-(5-Phospho-D-ribosyl)imidazole-4-carboxamide + D-erythro-1-(Imidazol-4-yl)glycerol 3-phosphate + L-Glutamate + 2 H+ | cytosol | 2.4.2.-, 4.1.3.-, 4.3.2. | NZ_CP022464_2_4157 | -
L methionine S oxide reductase  trdrd | Reduced thioredoxin + L Methionine S oxide → H2O + L-Methionine + Oxidized thioredoxin | cytosol | 1.8.4.13, 1.8.4.14 | - | -
L methionine R oxide  H2O2 | Hydrogen peroxide + L-Methionine → H2O + L methionine R oxide | cytosol | - | NZ_CP022464_2_2909 | -
L methionine R oxide reductase  trdrd | Reduced thioredoxin + L methionine R oxide → H2O + L-Methionine + Oxidized thioredoxin | cytosol | - | NZ_CP022464_2_2909 | -
Ornithine carbamoyltransferase | Carbamoyl phosphate + L Ornithine ⇌ L-Citrulline + H+ + Phosphate | cytosol | 2.1.3.3 | NZ_CP022464_2_4022 | -
Phosphoribosyl AMP cyclohydrolase | H+ + H2O + 1-(5-Phosphoribosyl)-AMP → 1-(5-Phosphoribosyl)-5-[(5-phosphoribosylamino)methylideneamino]imidazole-4-carboxamide | cytosol | 3.5.4.19 | NZ_CP022464_2_2793 | -
Sulfinoalanine decarboxylase | L-Cysteate → CO2 + Taurine | cytosol | 4.1.1.15, 4.1.1.29 | - | -
O succinylhomoserine lyase  methanethiol | O-Succinyl-L-homoserine + Methanethiol → H+ + L-Methionine + Succinate | cytosol | 4.2.99.9 | - | -
Tryptophanase  L cysteine | L-Cysteine + H2O → H+ + Hydrogen sulfide + Ammonium + Pyruvate | cytosol | 4.4.1.1, 4.4.1.28, 4.4.1.8 | NZ_CP022464_2_108 | -

Subsystem: Amino acids and related molecules